# Cardiolipin Biosynthesis CL(a-13:0/i-13:0/i-19:0/i-22:0)[rac] (SMP0379756, PW387271)

Organism: Homo sapiens
Category: Metabolite Pathway / Metabolic

## Description
Cardiolipin (CL) is an important component of the inner mitochondrial membrane where it constitutes about 20% of the total lipid composition. It is essential for the optimal function of numerous enzymes that are involved in mitochondrial energy metabolism (Wikipedia). Cardiolipin biosynthesis occurs mainly in the mitochondria, but there also exists an alternative synthesis route for CDP-diacylglycerol that takes place in the endoplasmic reticulum. This second route may supplement this pathway. All membrane-localized enzymes are coloured dark green in the image. First, dihydroxyacetone phosphate (or glycerone phosphate) from glycolysis is used by the cytosolic enzyme glycerol-3-phosphate dehydrogenase [NAD(+)] to synthesize sn-glycerol 3-phosphate. Second, the mitochondrial outer membrane enzyme glycerol-3-phosphate acyltransferase esterifies an acyl-group to the sn-1 position of sn-glycerol 3-phosphate to form 1-acyl-sn-glycerol 3-phosphate (lysophosphatidic acid or LPA). Third, the enzyme 1-acyl-sn-glycerol-3-phosphate acyltransferase converts LPA into phosphatidic acid (PA or 1,2-diacyl-sn-glycerol 3-phosphate) by esterifying an acyl-group to the sn-2 position of the glycerol backbone. PA is then transferred to the inner mitochondrial membrane to continue cardiolipin synthesis. Fourth, magnesium-dependent phosphatidate cytidylyltransferase catalyzes the conversion of PA into CDP-diacylglycerol. Fifth, CDP-diacylglycerol--glycerol-3-phosphate 3-phosphatidyltransferase synthesizes phosphatidylglycerophosphate (PGP). Sixth, phosphatidylglycerophosphatase and protein-tyrosine phosphatase dephosphorylates PGP to form phosphatidylglycerol (PG). Last, cardiolipin synthase catalyzes the synthesis of cardiolipin by transferring a phosphatidyl group from a second CDP-diacylglycerol to PG. It requires a divalent metal cation cofactor.

## Proteins
Glycerol-3-phosphate dehydrogenase [NAD(+)], cytoplasmic (GPD1, P21695); 1-Acyl-sn-glycerol-3-phosphate acyltransferase epsilon (AGPAT5, Q9NUQ2); Phosphatidate cytidylyltransferase 2 (CDS2, O95674); CDP-diacylglycerol--glycerol-3-phosphate 3-phosphatidyltransferase, mitochondrial (PGS1, Q32NB8); Phosphatidylglycerophosphatase and protein-tyrosine phosphatase 1 (PTPMT1, Q8WUK0); Cardiolipin synthase (CRLS1, Q9UJA2); Glycerol-3-phosphate acyltransferase

## Genes in the diagram
GPAM

## Metabolites
Anteisotridecanoyl-CoA; CDP-DG(a-13:0/i-13:0); CDP-DG(i-19:0/i-22:0); Coenzyme A; Cytidine monophosphate; Cytidine triphosphate; Dihydroxyacetone phosphate; Glycerol 3-phosphate; Hydrogen Ion; Isotridecanoyl-CoA; LysoPA(a-13:0/0:0); NAD; NADH; PA(a-13:0/i-13:0); PG(16:0/16:0); PGP(a-13:0/i-13:0); Phosphate; Pyrophosphate; Water

## Reactions among these elements
1. Dihydroxyacetone phosphate + NADH => Glycerol 3-phosphate + NAD; catalysed by Glycerol-3-phosphate dehydrogenase [NAD(+)], cytoplasmic (GPD1)
2. Anteisotridecanoyl-CoA + Glycerol 3-phosphate => Coenzyme A + LysoPA(a-13:0/0:0); catalysed by Glycerol-3-phosphate acyltransferase (GPAM)
3. LysoPA(a-13:0/0:0) + Isotridecanoyl-CoA => PA(a-13:0/i-13:0) + Coenzyme A; catalysed by 1-Acyl-sn-glycerol-3-phosphate acyltransferase epsilon (AGPAT5)
4. Cytidine triphosphate + PA(a-13:0/i-13:0) => Pyrophosphate + CDP-DG(a-13:0/i-13:0); catalysed by Phosphatidate cytidylyltransferase 2 (CDS2)
5. CDP-DG(a-13:0/i-13:0) + Glycerol 3-phosphate => PGP(a-13:0/i-13:0) + Cytidine monophosphate; catalysed by CDP-diacylglycerol--glycerol-3-phosphate 3-phosphatidyltransferase, mitochondrial (PGS1)

## References
PMID 16678169, PMID 21173190, PMID 22409430, PMID 16460752, PMID 24549054, PMID 7772607, PMID 14702039, PMID 17974005